One subsystem of AGORA2 Helicobacter pylori GAM210Bi, a genome-scale metabolic model of Helicobacter pylori GAM210Bi, version 2.01: 11 reactions and 10 genes.
Reactions are grouped by the subsystem they have in other AGORA2 strains.

1. acyl-carrier protein synthase, EC 2.7.8.7
   apoprotein + CoA -> acyl carrier protein + H+ + adenosine 3,5-bismonophosphate(4-)  (cytoplasm)
   Genes: HMPREF1404_RS02720

2. 3-methyl-2-oxobutanoate hydroxymethyltransferase, EC 2.1.2.11
   3-methyl-2-oxobutanoate + H2O + 5,10-Methylenetetrahydrofolate -> 2-Dehydropantoate + 5,6,7,8-Tetrahydrofolate  (cytoplasm)
   Genes: 1159032.3.922.peg

3. 2 dehydropantoate 2 reductase, EC 1.1.1.169
   2-Dehydropantoate + H+ + NADPH <-> NADP+ + (R)-Pantoate  (cytoplasm)
   Genes: WP_001940356.1 or HMPREF1404_RS04280

4. pantothenate synthase, EC 6.3.2.1
   beta-alanine + ATP + (R)-Pantoate -> AMP + H+ + (R)-Pantothenate + Diphosphate  (cytoplasm)
   Genes: 1159032.3.1388.peg

5. Pantothenate Kinase, EC 2.7.1.33
   ATP + (R)-Pantothenate -> D-4-Phosphopantothenate + ADP + H+  (cytoplasm)
   Genes: 1159032.3.693_9.peg

6. Phosphopantothenate-Cysteine Ligase, EC 6.3.2.-, 6.3.2.5
   D-4-Phosphopantothenate + ATP + L-cysteine -> N-((R)-4-Phosphopantothenoyl)-L-cysteine + AMP + H+ + Diphosphate  (cytoplasm)
   Genes: HMPREF1404_RS02555

7. Phosphopantothenoylcysteine Decarboxylase, EC 4.1.1.36
   N-((R)-4-Phosphopantothenoyl)-L-cysteine + H+ -> CO2 + Pantetheine 4-phosphate  (cytoplasm)
   Genes: 1159032.3.584.peg

8. Phosphopantetheine Adenylyltransferase (Ec 2.7.7.3)
   ATP + H+ + Pantetheine 4-phosphate -> Dephospho-CoA + Diphosphate  (cytoplasm)
   Genes: 1159032.3.1240_15.peg

9. Dephospho Coenzyme A Kinase, EC 2.7.1.24
   ATP + Dephospho-CoA -> ADP + CoA + H+  (cytoplasm)
   Genes: 1159032.3.593_12.peg

10. ATP:Pantothenate 4-Phosphotransferase, EC 2.7.1.33
   ATP + pantetheine <-> ADP + H+ + Pantetheine 4-phosphate  (cytoplasm)
   Genes: 1159032.3.693_9.peg

11. (R)-4-Phosphopantothenate:L-Cysteine Ligase Ec:6.3.2.5
   D-4-Phosphopantothenate + CTP + L-cysteine -> N-((R)-4-Phosphopantothenoyl)-L-cysteine + CMP + H+ + Diphosphate  (cytoplasm)
   Genes: 1159032.3.584.peg

Genes: HMPREF1404_RS02720, 1159032.3.593_12.peg, WP_001940356.1, HMPREF1404_RS04280, 1159032.3.922.peg, 1159032.3.1388.peg, 1159032.3.693_9.peg, 1159032.3.584.peg, HMPREF1404_RS02555, 1159032.3.1240_15.peg

Subsystem: CoA synthesis